Glycerolipid metabolism in an organism or community that the file does not name
Subsystem of Muricomes_sp000509105_MODEL (pavan-kumar-s/community_modelling), a genome-scale metabolic model of an organism or community that the file does not name. It holds 3 reactions and 10 genes.
The model file names no subsystems; reactions are grouped by the subsystem or pathway that their identifiers have in BiGG, VMH, KEGG or MetaCyc, so a group may be only a fragment of its pathway.

- NAD + Glycerol <=> NADH + H+ + Glycerone in the cytosol. glycerol:NAD+ 2-oxidoreductase (EC 1.1.1.6), encoded by Muricomes_sp000509105.CDS.783 and Muricomes_sp000509105.CDS.3756. Rhea 13772; KEGG R01034; MetaNetX MNXR100326.
- ATP + Glycerol => ADP + H+ + Glycerol-3-phosphate in the cytosol. ATP:glycerol 3-phosphotransferase (EC 2.7.1.30), encoded by Muricomes_sp000509105.CDS.3551 and Muricomes_sp000509105.CDS.2544. Rhea 21647; KEGG R00847; MetaNetX MNXR100348.
- NAD + Glycerol <=> NADH + H+ + D-Glyceraldehyde in the cytosol. Glycerol:NAD+ oxidoreductase (EC 1.1.1.1, 1.1.1.21, 1.1.1.72, 1.1.1.-), encoded by Muricomes_sp000509105.CDS.1192 and Muricomes_sp000509105.CDS.1618 and Muricomes_sp000509105.CDS.1608 and Muricomes_sp000509105.CDS.2536 and Muricomes_sp000509105.CDS.4038 and Muricomes_sp000509105.CDS.2984. Rhea 30030; KEGG R01036; MetaNetX MNXR95709.

Genes: Muricomes_sp000509105.CDS.783, Muricomes_sp000509105.CDS.3756, Muricomes_sp000509105.CDS.3551, Muricomes_sp000509105.CDS.2544, Muricomes_sp000509105.CDS.1192, Muricomes_sp000509105.CDS.1618, Muricomes_sp000509105.CDS.1608, Muricomes_sp000509105.CDS.2536, Muricomes_sp000509105.CDS.4038, Muricomes_sp000509105.CDS.2984